Lactobacillus fermentum NB-22 (Tjmoutinho/Lactobacillus): Carbon fixation in photosynthetic organisms
Organism: Limosilactobacillus fermentum
3 reactions and 4 genes.
The model file names no subsystems; reactions are grouped by the subsystem or pathway that their identifiers have in BiGG, VMH, KEGG or MetaCyc, so a group may be only a fragment of its pathway.

- H2O + Sedoheptulose 1,7-bisphosphate => Phosphate + Sedoheptulose7-phosphate in the cytosol. Sedoheptulose 1,7-bisphosphate 1-phosphohydrolase (EC 3.1.3.11, 3.1.3.37), encoded by 1408443_._3_._peg_._511.
- Phosphate + D-fructose-6-phosphate => H2O + Acetylphosphate + D-Erythrose4-phosphate in the cytosol. D-fructose-6-phosphate D-erythrose-4-phosphate-lyase (adding phosphate; acetyl-phosphate-forming) (EC 4.1.2.22), encoded by 1408443_._3_._peg_._342.
- D-fructose-6-phosphate + Glyceraldehyde3-phosphate <=> D-Xylulose5-phosphate + D-Erythrose4-phosphate in the cytosol. D-Fructose 6-phosphate:D-glyceraldehyde-3-phosphate glycolaldehyde transferase (EC 2.2.1.1), encoded by 1408443_._3_._peg_._187 or 1408443_._3_._peg_._190.

Genes: 1408443_._3_._peg_._511, 1408443_._3_._peg_._342, 1408443_._3_._peg_._187, 1408443_._3_._peg_._190